Caprolactam degradation in Propionibacterium acnes 266
Subsystem of Path2Models BMID000000142828, a genome-scale metabolic model of Propionibacterium acnes 266. It holds 1 reaction and 1 gene.
The model assigns no subsystems; reactions are grouped by the KEGG pathway of their KEGG reaction, so a group may be only a fragment of its pathway. Arrows are two-way because the pipeline did not curate directions.

1. (3S)-3-hydroxyacyl-CoA hydro-lyase (MNXR60329_i), EC 4.2.1.17
   H2O + 2,3-didehydroadipoyl-CoA <=> 3-hydroxyadipyl-CoA  (intracellular)
   Genes: PAZ_c19760